# De Novo Triacylglycerol Biosynthesis TG(a-21:0/18:0/i-14:0) (SMP0110497, PW111540)

Organism: Bos taurus
Category: Metabolic
Propagated by homology from PW038991

## Description
A triglyceride (TG, triacylglycerol, TAG, or triacylglyceride) is an ester derived from glycerol and three fatty acids. Triglycerides are the main constituents of body fat in humans and other animals, as well as vegetable fat. They are also present in the blood to enable the bidirectional transference of adipose fat and blood glucose from the liver, and are a major component of human skin oils (Wikipedia). De novo biosynthesis of triglycerides is also known as the phosphatidic acid pathway, and it is mainly associated with the liver and adipose tissue. All membrane-localized enzymes are coloured dark green in the image. First, dihydroxyacetone phosphate (or glycerone phosphate) from glycolysis is used by the cytosolic enzyme glycerol-3-phosphate dehydrogenase [NAD(+)] to synthesize sn-glycerol 3-phosphate. Second, the mitochondrial outer membrane enzyme glycerol-3-phosphate acyltransferase esterifies an acyl-group to the sn-1 position of sn-glycerol 3-phosphate to form 1-acyl-sn-glycerol 3-phosphate (lysophosphatidic acid or LPA). The next three steps are localized to the endoplasmic reticulum membrane. The enzyme 1-acyl-sn-glycerol-3-phosphate acyltransferase converts LPA into phosphatidic acid (1,2-diacyl-sn-glycerol 3-phosphate) by esterifying an acyl-group to the sn-2 position of the glycerol backbone. Next, magnesium-dependent phosphatidate phosphatase catalyzes the conversion of phosphatidic acid into diacylglycerol. Last, the enzyme diacylglycerol O-acyltransferase synthesizes triacylglycerol from diacylglycerol and a fatty acyl-CoA.

## Reactions
1. NADH + Dihydroxyacetone phosphate + Hydrogen Ion => NAD + Glycerol 3-phosphate; catalysed by Glycerol-3-phosphate dehydrogenase [NAD(+)], cytoplasmic (GPD1)
2. Anteisoheneicosanoyl-CoA + Glycerol 3-phosphate => Coenzyme A + LPA(a-21:0/0:0); catalysed by Dihydroxyacetone phosphate acyltransferase (GNPAT)
3. Transport: LPA(a-21:0/0:0) [Mitochondrial Outer Membrane] => LPA(a-21:0/0:0) [Endoplasmic Reticulum Membrane]
4. Stearoyl-CoA + LPA(a-21:0/0:0) => Coenzyme A + PA(a-21:0/18:0); catalysed by 1-acyl-sn-glycerol-3-phosphate acyltransferase alpha (AGPAT1)
5. Water + PA(a-21:0/18:0) => DG(a-21:0/18:0/0:0) + Phosphate; catalysed by Lipin 1 (LPIN1)
6. DG(a-21:0/18:0/0:0) + Isotetradecanoyl-CoA => Coenzyme A + TG(a-21:0/18:0/i-14:0); catalysed by Diacylglycerol O-acyltransferase 1 (DGAT1)

## Linked pathways
Glycolysis via Dihydroxyacetone phosphate

## Proteins
Glycerol-3-phosphate dehydrogenase [NAD(+)], cytoplasmic (GPD1, Q5EA88); Dihydroxyacetone phosphate acyltransferase (GNPAT, A4IF87); Lipin 1 (LPIN1, E1BPE8); Diacylglycerol O-acyltransferase 1 (DGAT1, Q8MK44); 1-acyl-sn-glycerol-3-phosphate acyltransferase alpha (AGPAT1, Q95JH2)

## Metabolites
Anteisoheneicosanoyl-CoA; Coenzyme A; DG(a-21:0/18:0/0:0); Dihydroxyacetone phosphate; Glycerol 3-phosphate; Hydrogen Ion; Isotetradecanoyl-CoA; LPA(a-21:0/0:0); NAD; NADH; PA(a-21:0/18:0); Phosphate; Stearoyl-CoA; TG(a-21:0/18:0/i-14:0); Water

## References
PMID 8944226